Fructose and mannose metabolism in Staphylococcus capitis CR0101
Subsystem of AGORA2 Staphylococcus capitis CR0101, a genome-scale metabolic model of Staphylococcus capitis CR0101, version 2.01. It holds 10 reactions and 12 genes.

- D-Fructose 1-phosphate <=> Dihydroxyacetone phosphate + D-Glyceraldehyde in the cytosol. D-Fructose 1-Phosphate D-Glyceraldehyde-3-Phosphate-Lyase (EC 4.1.2.13), encoded by g.209242.CDS.2059.
- ATP + D-Glyceraldehyde => ADP + Glyceraldehyde 3-phosphate + H+ in the cytosol. Triokinase (EC 2.7.1.28), encoded by g.209242.CDS.2078 or g.209242.CDS.1998.
- ATP + L-fucose => ADP + L-Fucose 1-phosphate + H+ in the cytosol. Fucokinase (EC 2.7.1.52), encoded by g.209242.CDS.1935.
- ATP + D-Mannose => ADP + H+ + D-Mannose 6-phosphate in the cytosol. Hexokinase (D-Mannose:ATP) (EC 2.7.1.1, 2.7.1.7), no gene assigned.
- D-Mannose 6-phosphate <=> D-Fructose 6-phosphate in the cytosol. Mannose-6-Phosphate Isomerase (EC 5.3.1.8), encoded by g.209242.CDS.1014 or g.209242.CDS.2190.
- D-Mannitol 1-phosphate + NAD+ <=> D-Fructose 6-phosphate + H+ + NADH in the cytosol. mannitol-1-phosphate 5-dehydrogenase (EC 1.1.1.17), encoded by g.209242.CDS.2232 or g.209242.CDS.2232.
- D-Fructose 6-phosphate + UTP => D-Fructose 1,6-bisphosphate + H+ + UDP in the cytosol. UTP:D-Fructose-6-Phosphate 1-Phosphotransferase, encoded by g.209242.CDS.1025 or g.209242.CDS.1718.
- D-Mannose 1-phosphate <=> D-Mannose 6-phosphate in the cytosol. Phosphomannomutase (EC 5.4.2.8), encoded by g.209242.CDS.276.
- D-glucose <=> D-Fructose in the cytosol. xylose isomerase (EC 5.3.1.5), encoded by g.209242.CDS.1779.
- ATP + D-Fructose => ADP + D-Fructose 6-phosphate + H+ in the cytosol. Hexokinase (D-Fructose:ATP) (EC 2.7.1.1, 2.7.1.4), encoded by g.209242.CDS.664.

Genes: g.209242.CDS.2059, g.209242.CDS.1935, g.209242.CDS.664, g.209242.CDS.2232, g.209242.CDS.1014, g.209242.CDS.2190, g.209242.CDS.276, g.209242.CDS.2078, g.209242.CDS.1998, g.209242.CDS.1779, g.209242.CDS.1025, g.209242.CDS.1718